bin34.mdl (vicru93/Community-scale-metabolic-modelling-in-AD): Peptidoglycan biosynthesis
Organism: an organism or community that the file does not name
4 reactions and 10 genes.
The model file names no subsystems; reactions are grouped by the subsystem or pathway that their identifiers have in BiGG, VMH, KEGG or MetaCyc, so a group may be only a fragment of its pathway.

1. UDPMurAc(oyl-L-Ala-D-gamma-Glu-L-Lys-D-Ala-D-Ala):undecaprenyl-phosphate phospho-N-acetylmuramoyl-pentapeptide-transferase, EC 2.7.8.13
   Undecaprenylphosphate + UDPMurAc(oyl-L-Ala-D-gamma-Glu-L-Lys-D-Ala-D-Ala) <-> UMP + MurAc(oyl-L-Ala-D-gamma-Glu-L-Lys-D-Ala-D-Ala)-diphospho- undecaprenol  (cytosol)
   Genes: bin34.fa_assembly.RAST.CDS.1068_mRNA and bin34.fa_assembly.RAST.CDS.1068

2. UDP-N-acetylmuramoyl-L-alanyl-gamma-D-glutamyl-meso-2,6-diaminopimeloyl-D-alanyl-D-alanine:undecaprenyl-phosphate phospho-N-acetylmuramoyl-pentapeptide-transferase, EC 2.7.8.13
   Undecaprenylphosphate + UDP-N-acetylmuramoyl-L-alanyl-D-glutamyl-6-carboxy-L-lysyl-D-alanyl- D-alanine <-> UMP + Undecaprenyl-diphospho-N-acetylmuramoyl-L-alanyl-D-glutamyl-meso-2-6-diaminopimeloyl-D-alanyl-D-alanine  (cytosol)
   Genes: bin34.fa_assembly.RAST.CDS.1068_mRNA and bin34.fa_assembly.RAST.CDS.1068

3. Undecaprenyl-diphospho-N-acetylmuramoyl-(N-acetylglucosamine)-L-alanyl-gamma-D-glutamyl-L-lysyl-D-alanyl-D-alanine:ammonia ligase (ADP-forming), EC 6.3.5.-
   ATP + NH3 + Undecaprenyl-diphospho-N-acetylmuramoyl-(N-acetylglucosamine)-L-alanyl-gamma-D-glutamyl-L-lysyl-D-alanyl-D-alanine -> ADP + Phosphate + H+ + Undecaprenyl-diphospho-N-acetylmuramoyl-(N-acetylglucosamine)-L-alanyl-D-isoglutaminyl-L-lysyl-D-alanyl-D-alanine  (cytosol)
   Genes: bin34.fa_assembly.RAST.CDS.1538_mRNA and bin34.fa_assembly.RAST.CDS.422_mRNA and bin34.fa_assembly.RAST.CDS.422 and bin34.fa_assembly.RAST.CDS.9 and bin34.fa_assembly.RAST.CDS.1538 and bin34.fa_assembly.RAST.CDS.423 and bin34.fa_assembly.RAST.CDS.423_mRNA and bin34.fa_assembly.RAST.CDS.9_mRNA

4. Undecaprenyl-diphospho-N-acetylmuramoyl-(N-acetylglucosamine)-, EC 6.3.1.2
   ATP + NH3 + Undecaprenyl-diphospho-N-acetylmuramoyl--N-acetylglucosamine-L-ala-D-glu-meso-2-6-diaminopimeloyl-D-ala-D-ala -> ADP + Phosphate + H+ + Undecaprenyl-diphospho-N-acetylmuramoyl-(N-acetylglucosamine)-L-alanyl-D-glutaminyl-meso-2,6-diaminopimeloyl-D-alanyl-D-alanine  (cytosol)
   Genes: bin34.fa_assembly.RAST.CDS.1538_mRNA and bin34.fa_assembly.RAST.CDS.422_mRNA and bin34.fa_assembly.RAST.CDS.422 and bin34.fa_assembly.RAST.CDS.9 and bin34.fa_assembly.RAST.CDS.1538 and bin34.fa_assembly.RAST.CDS.423 and bin34.fa_assembly.RAST.CDS.423_mRNA and bin34.fa_assembly.RAST.CDS.9_mRNA